Lipids in an organism or community that the file does not name
Subsystem of A3R06 (sirno/niche_expansion_data), a genome-scale metabolic model of an organism or community that the file does not name. It holds 4 reactions and 9 genes.
The model file names no subsystems; reactions are grouped by the subsystem or pathway that their identifiers have in BiGG, VMH, KEGG or MetaCyc, so a group may be only a fragment of its pathway.

- O2 + 2 2-Methylbutanoyl-CoA -> 2 H2O + 2 Trans-2-Methylbut-2-enoyl-CoA in the cytosol. Acyl CoA dehydrogenase  2 methylbutnoyl CoA (EC 1.3.99.2), encoded by SEED_fig_6666666_289160_peg_1871.
- NAD+ + Decanoyl CoA <-> Trans-Dec-2-enoyl-CoA + H+ + NADH in the cytosol. Acyl CoA dehydrogenase  decanoyl CoA (EC 1.1.1, 1.3.99.3), encoded by SEED_fig_6666666_289160_peg_1871.
- NAD+ + Dodecanoyl CoA n C120CoA <-> H+ + NADH + Trans Dodec 2 enoyl CoA in the cytosol. Acyl CoA dehydrogenase  dodecanoyl CoA, encoded by SEED_fig_6666666_289160_peg_1871.
- Acetyl-CoA + 17 H+ + 6 Malonyl-CoA + 12 NADPH -> 6 CO2 + 7 CoA + 5 H2O + 12 NADP+ + Tetradecanoate (n-C14:0) in the cytosol. B-ketoacyl synthetase (n-C14:0) (EC 2.3.1.41), encoded by SEED_fig_6666666_289160_peg_1715 or (SEED_fig_6666666_289160_peg_106 and SEED_fig_6666666_289160_peg_1576 and SEED_fig_6666666_289160_peg_1922 and SEED_fig_6666666_289160_peg_1927 and SEED_fig_6666666_289160_peg_3624) or (SEED_fig_6666666_289160_peg_1822 and SEED_fig_6666666_289160_peg_1922 and SEED_fig_6666666_289160_peg_1927 and SEED_fig_6666666_289160_peg_2073 and SEED_fig_6666666_289160_peg_3624).

Genes: SEED_fig_6666666_289160_peg_1871, SEED_fig_6666666_289160_peg_1715, SEED_fig_6666666_289160_peg_106, SEED_fig_6666666_289160_peg_1576, SEED_fig_6666666_289160_peg_1922, SEED_fig_6666666_289160_peg_1927, SEED_fig_6666666_289160_peg_3624, SEED_fig_6666666_289160_peg_1822, SEED_fig_6666666_289160_peg_2073